Path2Models BMID000000140636: One carbon pool by folate
Organism: Bacteroides vulgatus (strain ATCC 8482 / DSM 1447 / NCTC 11154)
29 reactions and 30 genes.
The model assigns no subsystems; reactions are grouped by the KEGG pathway of their KEGG reaction, so a group may be only a fragment of its pathway. Arrows are two-way because the pipeline did not curate directions.

1. 5,10-Methylenetetrahydrofolate:dUMP C-methyltransferase, EC 2.1.1.45
   (6R)-5,10-methylenetetrahydrofolate + dUMP <-> dTMP + dihydrofolate(2-)  (intracellular)
   Genes: BVU_RS09885 or MetaCyc_GH96_1947_MONOMER

2. 5,6,7,8-tetrahydrofolate:NAD+ oxidoreductase, EC 1.5.1.3
   H(+) + NADH(2-) + dihydrofolate(2-) <-> (6S)-5,6,7,8-tetrahydrofolate + NAD(+)  (intracellular)
   Genes: BVU_RS09880

3. dihydrofolate:NAD+ oxidoreductase, EC 1.5.1.3
   H(+) + NADH(2-) + folate <-> dihydrofolate(2-) + NAD(+)  (intracellular)
   Genes: BVU_RS09880

4. 5,6,7,8-tetrahydrofolate:NADP+ oxidoreductase, EC 1.5.1.3
   H(+) + dihydrofolate(2-) + NADPH <-> NADP(+) + (6S)-5,6,7,8-tetrahydrofolate  (intracellular)
   Genes: BVU_RS09880 or MetaCyc_GH96_1946_MONOMER

5. dihydrofolate:NADP+ oxidoreductase, EC 1.5.1.3
   H(+) + NADPH + folate <-> dihydrofolate(2-) + NADP(+)  (intracellular)
   Genes: BVU_RS09880

6. 5-methyltetrahydrofolate:NADP+ oxidoreductase, EC 1.5.1.20, 1.7.99.5
   H(+) + (6R)-5,10-methylenetetrahydrofolate + NADPH <-> 5-methyltetrahydrofolate(2-) + NADP(+)  (intracellular)
   Genes: metF or metF

7. 5-Methyltetrahydrofolate:L-homocysteine S-methyltransferase, EC 2.1.1.13, 2.1.1.14
   L-methionine zwitterion + (6S)-5,6,7,8-tetrahydrofolate <-> homocysteine zwitterion + 5-methyltetrahydrofolate(2-)  (intracellular)
   Genes: metH or MetaCyc_GH96_2252_MONOMER or MetaCyc_GH96_2523_MONOMER

8. 5-methyltetrahydrofolate:NAD+ oxidoreductase, EC 1.5.1.20
   H(+) + NADH(2-) + (6R)-5,10-methylenetetrahydrofolate <-> 5-methyltetrahydrofolate(2-) + NAD(+)  (intracellular)
   Genes: metF or metF or MetaCyc_GH96_1827_MONOMER or MetaCyc_GH96_3088_MONOMER

9. 5-methyltetrahydrofolate:ferredoxin oxidoreductase, EC 1.5.7.1
   2 H(+) + 2 reduced ferredoxin + (6R)-5,10-methylenetetrahydrofolate <-> 2 oxidized ferredoxin + 5-methyltetrahydrofolate(2-)  (intracellular)
   Genes: metF or metF or MetaCyc_GH96_1827_MONOMER or MetaCyc_GH96_3088_MONOMER

10. Trimethylsulfonium:tetrahydrofolate N-methyltransferase, EC 2.1.1.19
   H(+) + 5-methyltetrahydrofolate(2-) + dimethyl sulfide <-> trimethylsulfonium + (6S)-5,6,7,8-tetrahydrofolate  (intracellular)

11. 10-Formyltetrahydrofolate:5'-phosphoribosylglycinamide formyltransferase, EC 2.1.2.2
   H(+) + N(2)-formyl-N(1)-(5-phospho-D-ribosyl)glycinamide(2-) + (6S)-5,6,7,8-tetrahydrofolate <-> 10-formyltetrahydrofolate(2-) + N(1)-(5-phospho-D-ribosyl)glycinamide(1-)  (intracellular)
   Genes: purN or purT or BVU_RS08605 or purH or BVU_RS15200 or MetaCyc_GH96_1049_MONOMER

12. 10-Formyltetrahydrofolate:5'-phosphoribosyl-5-amino-4-imidazolecarboxamide formyltransferase, EC 2.1.2.3
   10-formyltetrahydrofolate(2-) + 5-amino-1-(5-phospho-D-ribosyl)imidazole-4-carboxamide(2-) <-> 5-formamido-1-(5-phospho-D-ribosyl)imidazole-4-carboxamide(2-) + (6S)-5,6,7,8-tetrahydrofolate  (intracellular)
   Genes: BVU_RS08605 or purH or purN or purT or BVU_RS15200 or MetaCyc_GH96_1690_MONOMER or MetaCyc_GH96_1818_MONOMER

13. 5,10-Methylenetetrahydrofolate:glycine hydroxymethyltransferase, EC 2.1.2.1
   (6R)-5,10-methylenetetrahydrofolate + H2O + glycine <-> L-serine + (6S)-5,6,7,8-tetrahydrofolate  (intracellular)
   Genes: glyA or gcvT or MetaCyc_GH96_3333_MONOMER

14. S-aminomethyldihydrolipoylprotein:(6S)-tetrahydrofolate aminomethyltransferase (ammonia-forming), EC 2.1.2.10
   NH4(+) + dihydrolipoylprotein + (6R)-5,10-methylenetetrahydrofolate <-> (6S)-5,6,7,8-tetrahydrofolate + S(8)-aminomethyldihydrolipoylprotein  (intracellular)
   Genes: gcvT or glyA

15. 5-Formiminotetrahydrofolate:L-glutamate N-formiminotransferase, EC 2.1.2.5, 4.3.1.4
   L-glutamate + 5-formimidoyltetrahydrofolate(2-) <-> N-formimidoyl-L-glutamate(1-) + (6S)-5,6,7,8-tetrahydrofolate  (intracellular)
   Genes: ftcD

16. 10-Formyltetrahydrofolate amidohydrolase, EC 3.5.1.10
   H2O + 10-formyltetrahydrofolate(2-) <-> H(+) + formate + (6S)-5,6,7,8-tetrahydrofolate  (intracellular)
   Genes: purU or MetaCyc_GH96_3840_MONOMER

17. Formate:tetrahydrofolate ligase (ADP-forming), EC 3.5.4.9, 6.3.4.3
   ATP + formate + (6S)-5,6,7,8-tetrahydrofolate <-> 10-formyltetrahydrofolate(2-) + ADP + phosphate  (intracellular)
   Genes: BVU_RS15200 or purN or BVU_RS08605 or purH or purT or MetaCyc_GH96_3008_MONOMER

18. 5,10-Methenyltetrahydrofolate 5-hydrolase (decyclizing), EC 3.5.4.9, 6.3.4.3
   H2O + (6R)-5,10-methenyltetrahydrofolate <-> H(+) + 10-formyltetrahydrofolate(2-)  (intracellular)
   Genes: folD or MetaCyc_GH96_336_MONOMER or MetaCyc_GH96_2210_MONOMER

19. 10-Formyltetrahydrofolate:L-methionyl-tRNA N-formyltransferase, EC 2.1.2.9
   (6S)-5,6,7,8-tetrahydrofolate + N-formylmethionyl-tRNA(fMet) <-> 10-formyltetrahydrofolate(2-) + Met-tRNA(Met)  (intracellular)
   Genes: fmt

20. R04326, EC 2.1.2.2
   H2O + N(1)-(5-phospho-D-ribosyl)glycinamide(1-) + (6R)-5,10-methenyltetrahydrofolate <-> 2 H(+) + N(2)-formyl-N(1)-(5-phospho-D-ribosyl)glycinamide(2-) + (6S)-5,6,7,8-tetrahydrofolate  (intracellular)
   Genes: purN or purT

21. 5-Formyltetrahydrofolate:L-glutamate N-formiminotransferase, EC 2.1.2.5
   H(+) + N-formyl-L-glutamate(2-) + (6S)-5,6,7,8-tetrahydrofolate <-> L-glutamate + 5-Formyltetrahydrofolate  (intracellular)
   Genes: ftcD

22. 5-Formyltetrahydrofolate cyclo-ligase (ADP-forming), EC 6.3.3.2
   H(+) + ATP + 5-Formyltetrahydrofolate <-> H(+) + (6R)-5,10-methenyltetrahydrofolate + ADP + phosphate  (intracellular)
   Genes: BVU_RS13205

23. 5,10-methylenetetrahydrofolate:NADP+ oxidoreductase, EC 1.5.1.5
   (6R)-5,10-methylenetetrahydrofolate + NADP(+) <-> (6R)-5,10-methenyltetrahydrofolate + NADPH  (intracellular)
   Genes: folD or MetaCyc_GH96_2210_MONOMER

24. S-Aminomethyldihydrolipoylprotein:(6S)-tetrahydrofolate aminomethyltransferase (ammonia-forming), EC 2.1.2.10
   H2O + (6R)-5,10-methenyltetrahydrofolate <-> H(+) + 5-Formyltetrahydrofolate  (intracellular)
   Genes: gcvT

25. 5,10-methylenetetrahydrofolate:NAD+ oxidoreductase, EC 1.5.1.15, 1.5.1.5
   (6R)-5,10-methylenetetrahydrofolate + NAD(+) <-> NADH(2-) + (6R)-5,10-methenyltetrahydrofolate  (intracellular)
   Genes: folD or MetaCyc_GH96_2210_MONOMER

26. 5,6,7,8-tetrahydrofolate:NAD+ oxidoreductase, EC 1.5.1.3
   2 H(+) + 2 NADH(2-) + folate <-> (6S)-5,6,7,8-tetrahydrofolate + 2 NAD(+)  (intracellular)
   Genes: BVU_RS09880

27. 5,6,7,8-tetrahydrofolate:NADP+ oxidoreductase, EC 1.5.1.3
   2 H(+) + 2 NADPH + folate <-> 2 NADP(+) + (6S)-5,6,7,8-tetrahydrofolate  (intracellular)
   Genes: BVU_RS09880

28. 5-Formiminotetrahydrofolate:glycine N-formiminotransferase, EC 2.1.2.4
   glycine + 5-formimidoyltetrahydrofolate(2-) <-> N-formimidoylglycine zwitterion + (6S)-5,6,7,8-tetrahydrofolate  (intracellular)
   Genes: ftcD

29. 5,10-Methylenetetrahydrofolate:D-alanine 2-hydroxymethyltransferase, EC 2.1.2.7
   D-alanine zwitterion + (6R)-5,10-methylenetetrahydrofolate + H2O <-> 2-methylserine zwitterion + (6S)-5,6,7,8-tetrahydrofolate  (intracellular)
   Genes: glyA or gcvT

Genes: purN, purT, BVU_RS08605, purH, BVU_RS15200, MetaCyc_GH96_1049_MONOMER, MetaCyc_GH96_1690_MONOMER, MetaCyc_GH96_1818_MONOMER, BVU_RS09885, MetaCyc_GH96_1947_MONOMER, glyA, gcvT, MetaCyc_GH96_3333_MONOMER, metH, MetaCyc_GH96_2252_MONOMER, MetaCyc_GH96_2523_MONOMER, ftcD, purU, MetaCyc_GH96_3840_MONOMER, BVU_RS09880, MetaCyc_GH96_1946_MONOMER, metF, MetaCyc_GH96_1827_MONOMER, MetaCyc_GH96_3088_MONOMER, folD, MetaCyc_GH96_336_MONOMER, MetaCyc_GH96_2210_MONOMER, BVU_RS13205, fmt, MetaCyc_GH96_3008_MONOMER